AGORA2 Escherichia coli O55 H7 str USDA 5905: genome-scale metabolic model of Escherichia coli O55 H7 str USDA 5905 (version 2.01)
AGORA2 reconstructs the metabolism of human-associated microbes: drafts from KBase/ModelSEED refined with the DEMETER pipeline (Heinken et al. 2023, PMID 36658342).

The model has 3149 reactions, 2583 metabolites and 903 genes. Metabolites by compartment: cytosol 1485, extracellular space 549, periplasm 549.

Subsystems (reactions, genes):
- Transport, periplasmatic: 1132, 0
- Exchange/demand reaction: 571, 105
- Glycerophospholipid metabolism: 190, 30
- Drug metabolism: 184, 3
- Fatty acid synthesis: 126, 10
- Nucleotide interconversion: 77, 47
- Cell wall biosynthesis: 36, 22
- Reactions with no subsystem: 36, 14
- Arginine and proline metabolism: 35, 29
- Glycolysis/gluconeogenesis: 32, 40
- Lipopolysaccharide biosynthesis: 30, 21
- Valine, leucine, and isoleucine metabolism: 29, 28
- Ubiquinone and other terpenoid-quinone biosynthesis: 27, 17
- Phenylalanine metabolism: 25, 29
- Pentose phosphate pathway: 25, 22
- Pyruvate metabolism: 24, 36
- Folate metabolism: 24, 19
- Citric acid cycle: 23, 32
- Pyrimidine synthesis: 23, 17
- Methionine and cysteine metabolism: 20, 21
- Vitamin B12 metabolism: 20, 13
- Glycine, serine, alanine, and threonine metabolism: 19, 23
- Fructose and mannose metabolism: 19, 23
- Peptide metabolism: 18, 7
- NAD metabolism: 18, 16
- Biotin metabolism: 17, 9
- Starch and sucrose metabolism: 17, 12
- Glyoxylate and dicarboxylate metabolism: 17, 24
- Pentose and glucuronate interconversions: 16, 17
- Terpenoid backbone biosynthesis: 16, 9
- Lysine metabolism: 15, 11
- Purine catabolism: 15, 17
- Vitamin B6 metabolism: 14, 13
- Thiamine metabolism: 14, 14
- Vitamin B2 metabolism: 14, 13
- Aminosugar metabolism: 13, 13
- Purine synthesis: 13, 11
- Histidine metabolism: 13, 10
- CoA synthesis: 12, 11
- Pyrimidine catabolism: 12, 7
- Propanoate metabolism: 11, 14
- Tryptophan metabolism: 11, 12
- Glutamate metabolism: 10, 16
- Fatty acid oxidation: 10, 10
- Alanine and aspartate metabolism: 10, 15
- Heme synthesis: 9, 8
- Butanoate metabolism: 8, 7
- Glutathione metabolism: 8, 12
- Galactose metabolism: 8, 9
- Urea cycle: 7, 10
- Sulfur metabolism: 7, 9
- Ascorbate and aldarate metabolism: 6, 4
- Nitrogen metabolism: 6, 3
- Tyrosine metabolism: 5, 9
- Unassigned: 5, 3
- Nucleotide salvage pathway: 4, 4
- Others: 4, 4
- Cholesterol metabolism: 4, 3
- Bile acid metabolism: 3, 0
- Tetrahydrobiopterin metabolism: 3, 2
- Plant polysaccharide degradation: 3, 1
- Inositol phosphate metabolism: 3, 1
- ROS detoxification: 3, 7
- Aminobenzoate degradation: 2, 2
- Beta-alanine metabolism: 2, 2
- Biosynthesis of siderophore group nonribosomal peptides: 2, 2
- Nucleotide sugar metabolism: 2, 2
- tRNA Charging: 2, 2
- Carbon fixation pathways in prokaryotes: 1, 2
- Benzoate degradation: 1, 0
- Transport, extracellular: 1, 0
- Heparan sulfate degradation: 1, 1
- Miscellaneous: 1, 2
- Squalene and cholesterol synthesis: 1, 1
- Oxidative phosphorylation: 1, 1
- Lipoate metabolism: 1, 2
- Selenoamino acid metabolism: 1, 1
- Naphthalene degradation: 1, 1